Fatty acid biosynthesis - Secondary endosymbiont of Heteropsylla cubana
KEGG pathway sehc00061
Organism: Secondary endosymbiont of Heteropsylla cubana (Prokaryotes > Bacteria > Enterobacteria > unclassified aphid symbionts)
The steps and any description are KEGG's general ones. This genome's genes are matched to them by orthology.
Class: Metabolism > Lipid metabolism

Fatty acid biosynthesis, elongation (module M00083, complete in this genome):
1. Acetyl-[acyl-carrier protein] + Malonyl-[acyl-carrier protein] => Acetoacetyl-[acp]. Acetyl-[acyl-carrier protein] + Malonyl-[acyl-carrier protein] <=> Acetoacetyl-[acp] + CO2 + Acyl-carrier protein (R04355, EC 2.3.1.41). Catalysed by 3-oxoacyl-[acyl-carrier-protein] synthase I: A35E_00259.
2. Acetoacetyl-[acp] <=> (3R)-3-Hydroxybutanoyl-[acyl-carrier protein]. (3R)-3-Hydroxybutanoyl-[acyl-carrier protein] + NADP+ <=> Acetoacetyl-[acp] + NADPH + H+ (R04533, EC 1.1.1.100). Catalysed by 3-oxoacyl-[acyl-carrier protein] reductase: A35E_00575.
3. (3R)-3-Hydroxybutanoyl-[acyl-carrier protein] <=> But-2-enoyl-[acyl-carrier protein]. (3R)-3-Hydroxybutanoyl-[acyl-carrier protein] <=> But-2-enoyl-[acyl-carrier protein] + H2O (R04428, EC 4.2.1.59). Catalysed by 3-hydroxyacyl-[acyl-carrier protein] dehydratase / trans-2-decenoyl-[acyl-carrier protein] isomerase: A35E_00580; 3-hydroxyacyl-[acyl-carrier-protein] dehydratase: A35E_00507.
4. But-2-enoyl-[acyl-carrier protein] <=> Butyryl-[acp]. Butyryl-[acp] + NAD+ <=> But-2-enoyl-[acyl-carrier protein] + NADH + H+ (R04429, EC 1.3.1.9). Catalysed by enoyl-[acyl-carrier protein] reductase I: A35E_00085. Alternatively: Butyryl-[acp] + NADP+ <=> But-2-enoyl-[acyl-carrier protein] + NADPH + H+ (R04430, EC 1.3.1.10). Catalysed by enoyl-[acyl-carrier protein] reductase I: A35E_00085.
5. Butyryl-[acp] + Malonyl-[acyl-carrier protein] => 3-Oxohexanoyl-[acp]. Butyryl-[acp] + Malonyl-[acyl-carrier protein] <=> 3-Oxohexanoyl-[acp] + CO2 + Acyl-carrier protein (R04952, EC 2.3.1.41). Catalysed by 3-oxoacyl-[acyl-carrier-protein] synthase I: A35E_00259.
6. 3-Oxohexanoyl-[acp] <=> (3R)-3-Hydroxyhexanoyl-[acyl-carrier protein]. (3R)-3-Hydroxyhexanoyl-[acyl-carrier protein] + NADP+ <=> 3-Oxohexanoyl-[acp] + NADPH + H+ (R04953, EC 1.1.1.100). Catalysed by 3-oxoacyl-[acyl-carrier protein] reductase: A35E_00575.
7. (3R)-3-Hydroxyhexanoyl-[acyl-carrier protein] <=> trans-Hex-2-enoyl-[acp]. (3R)-3-Hydroxyhexanoyl-[acyl-carrier protein] <=> trans-Hex-2-enoyl-[acp] + H2O (R04954, EC 4.2.1.59). Catalysed by 3-hydroxyacyl-[acyl-carrier protein] dehydratase / trans-2-decenoyl-[acyl-carrier protein] isomerase: A35E_00580; 3-hydroxyacyl-[acyl-carrier-protein] dehydratase: A35E_00507.
8. trans-Hex-2-enoyl-[acp] <=> Hexanoyl-[acp]. Hexanoyl-[acp] + NAD+ <=> trans-Hex-2-enoyl-[acp] + NADH + H+ (R04955, EC 1.3.1.9). Catalysed by enoyl-[acyl-carrier protein] reductase I: A35E_00085. Alternatively: Hexanoyl-[acp] + NADP+ <=> trans-Hex-2-enoyl-[acp] + NADPH + H+ (R04956, EC 1.3.1.10). Catalysed by enoyl-[acyl-carrier protein] reductase I: A35E_00085.
9. Hexanoyl-[acp] + Malonyl-[acyl-carrier protein] => 3-Oxooctanoyl-[acp]. Hexanoyl-[acp] + Malonyl-[acyl-carrier protein] <=> 3-Oxooctanoyl-[acp] + CO2 + Acyl-carrier protein (R04957, EC 2.3.1.41). Catalysed by 3-oxoacyl-[acyl-carrier-protein] synthase I: A35E_00259.
10. 3-Oxooctanoyl-[acp] <=> (3R)-3-Hydroxyoctanoyl-[acyl-carrier protein]. (3R)-3-Hydroxyoctanoyl-[acyl-carrier protein] + NADP+ <=> 3-Oxooctanoyl-[acp] + NADPH + H+ (R04536, EC 1.1.1.100). Catalysed by 3-oxoacyl-[acyl-carrier protein] reductase: A35E_00575.
11. (3R)-3-Hydroxyoctanoyl-[acyl-carrier protein] <=> trans-Oct-2-enoyl-[acp]. (3R)-3-Hydroxyoctanoyl-[acyl-carrier protein] <=> trans-Oct-2-enoyl-[acp] + H2O (R04537, EC 4.2.1.59). Catalysed by 3-hydroxyacyl-[acyl-carrier protein] dehydratase / trans-2-decenoyl-[acyl-carrier protein] isomerase: A35E_00580; 3-hydroxyacyl-[acyl-carrier-protein] dehydratase: A35E_00507.
12. trans-Oct-2-enoyl-[acp] <=> Octanoyl-[acp]. Octanoyl-[acp] + NAD+ <=> trans-Oct-2-enoyl-[acp] + NADH + H+ (R04958, EC 1.3.1.9). Catalysed by enoyl-[acyl-carrier protein] reductase I: A35E_00085. Alternatively: Octanoyl-[acp] + NADP+ <=> trans-Oct-2-enoyl-[acp] + NADPH + H+ (R04959, EC 1.3.1.10). Catalysed by enoyl-[acyl-carrier protein] reductase I: A35E_00085.
13. Octanoyl-[acp] + Malonyl-[acyl-carrier protein] => 3-Oxodecanoyl-[acp]. Octanoyl-[acp] + Malonyl-[acyl-carrier protein] <=> 3-Oxodecanoyl-[acp] + CO2 + Acyl-carrier protein (R04960, EC 2.3.1.41). Catalysed by 3-oxoacyl-[acyl-carrier-protein] synthase I: A35E_00259.
14. 3-Oxodecanoyl-[acp] <=> (3R)-3-Hydroxydecanoyl-[acyl-carrier protein]. (3R)-3-Hydroxydecanoyl-[acyl-carrier protein] + NADP+ <=> 3-Oxodecanoyl-[acp] + NADPH (R04534, EC 1.1.1.100). Catalysed by 3-oxoacyl-[acyl-carrier protein] reductase: A35E_00575.
15. (3R)-3-Hydroxydecanoyl-[acyl-carrier protein] <=> trans-Dec-2-enoyl-[acp]. (3R)-3-Hydroxydecanoyl-[acyl-carrier protein] <=> trans-Dec-2-enoyl-[acp] + H2O (R04535, EC 4.2.1.59). Catalysed by 3-hydroxyacyl-[acyl-carrier protein] dehydratase / trans-2-decenoyl-[acyl-carrier protein] isomerase: A35E_00580; 3-hydroxyacyl-[acyl-carrier-protein] dehydratase: A35E_00507.
16. trans-Dec-2-enoyl-[acp] <=> Decanoyl-[acp]. Decanoyl-[acp] + NAD+ <=> trans-Dec-2-enoyl-[acp] + NADH + H+ (R04961, EC 1.3.1.9). Catalysed by enoyl-[acyl-carrier protein] reductase I: A35E_00085. Alternatively: Decanoyl-[acp] + NADP+ <=> trans-Dec-2-enoyl-[acp] + NADPH + H+ (R04962, EC 1.3.1.10). Catalysed by enoyl-[acyl-carrier protein] reductase I: A35E_00085.
17. Decanoyl-[acp] + Malonyl-[acyl-carrier protein] => 3-Oxododecanoyl-[acp]. Decanoyl-[acp] + Malonyl-[acyl-carrier protein] <=> 3-Oxododecanoyl-[acp] + CO2 + Acyl-carrier protein (R04963, EC 2.3.1.41). Catalysed by 3-oxoacyl-[acyl-carrier-protein] synthase I: A35E_00259.
18. 3-Oxododecanoyl-[acp] <=> (3R)-3-Hydroxydodecanoyl-[acyl-carrier protein]. (3R)-3-Hydroxydodecanoyl-[acyl-carrier protein] + NADP+ <=> 3-Oxododecanoyl-[acp] + NADPH + H+ (R04964, EC 1.1.1.100). Catalysed by 3-oxoacyl-[acyl-carrier protein] reductase: A35E_00575.
19. (3R)-3-Hydroxydodecanoyl-[acyl-carrier protein] <=> trans-Dodec-2-enoyl-[acp]. (3R)-3-Hydroxydodecanoyl-[acyl-carrier protein] <=> trans-Dodec-2-enoyl-[acp] + H2O (R04965, EC 4.2.1.59). Catalysed by 3-hydroxyacyl-[acyl-carrier protein] dehydratase / trans-2-decenoyl-[acyl-carrier protein] isomerase: A35E_00580; 3-hydroxyacyl-[acyl-carrier-protein] dehydratase: A35E_00507.
20. trans-Dodec-2-enoyl-[acp] <=> Dodecanoyl-[acyl-carrier protein]. Dodecanoyl-[acyl-carrier protein] + NAD+ <=> trans-Dodec-2-enoyl-[acp] + NADH + H+ (R04724, EC 1.3.1.9). Catalysed by enoyl-[acyl-carrier protein] reductase I: A35E_00085. Alternatively: Dodecanoyl-[acyl-carrier protein] + NADP+ <=> trans-Dodec-2-enoyl-[acp] + NADPH + H+ (R04725, EC 1.3.1.10). Catalysed by enoyl-[acyl-carrier protein] reductase I: A35E_00085.
21. Dodecanoyl-[acyl-carrier protein] + Malonyl-[acyl-carrier protein] => 3-Oxotetradecanoyl-[acp]. Dodecanoyl-[acyl-carrier protein] + Malonyl-[acyl-carrier protein] <=> 3-Oxotetradecanoyl-[acp] + CO2 + Acyl-carrier protein (R04726, EC 2.3.1.41). Catalysed by 3-oxoacyl-[acyl-carrier-protein] synthase I: A35E_00259.
22. 3-Oxotetradecanoyl-[acp] <=> (3R)-3-Hydroxytetradecanoyl-[acyl-carrier protein]. (3R)-3-Hydroxytetradecanoyl-[acyl-carrier protein] + NADP+ <=> 3-Oxotetradecanoyl-[acp] + NADPH + H+ (R04566, EC 1.1.1.100). Catalysed by 3-oxoacyl-[acyl-carrier protein] reductase: A35E_00575.
23. (3R)-3-Hydroxytetradecanoyl-[acyl-carrier protein] <=> trans-Tetradec-2-enoyl-[acp]. (3R)-3-Hydroxytetradecanoyl-[acyl-carrier protein] <=> trans-Tetradec-2-enoyl-[acp] + H2O (R04568, EC 4.2.1.59). Catalysed by 3-hydroxyacyl-[acyl-carrier protein] dehydratase / trans-2-decenoyl-[acyl-carrier protein] isomerase: A35E_00580; 3-hydroxyacyl-[acyl-carrier-protein] dehydratase: A35E_00507.
24. trans-Tetradec-2-enoyl-[acp] <=> Tetradecanoyl-[acp]. Tetradecanoyl-[acp] + NAD+ <=> trans-Tetradec-2-enoyl-[acp] + NADH + H+ (R04966, EC 1.3.1.9). Catalysed by enoyl-[acyl-carrier protein] reductase I: A35E_00085. Alternatively: Tetradecanoyl-[acp] + NADP+ <=> trans-Tetradec-2-enoyl-[acp] + NADPH + H+ (R04967, EC 1.3.1.10). Catalysed by enoyl-[acyl-carrier protein] reductase I: A35E_00085.
25. Tetradecanoyl-[acp] + Malonyl-[acyl-carrier protein] => 3-Oxohexadecanoyl-[acp]. Tetradecanoyl-[acp] + Malonyl-[acyl-carrier protein] <=> 3-Oxohexadecanoyl-[acp] + CO2 + Acyl-carrier protein (R04968, EC 2.3.1.41). Catalysed by 3-oxoacyl-[acyl-carrier-protein] synthase I: A35E_00259.
26. 3-Oxohexadecanoyl-[acp] <=> (3R)-3-Hydroxypalmitoyl-[acyl-carrier protein]. (3R)-3-Hydroxypalmitoyl-[acyl-carrier protein] + NADP+ <=> 3-Oxohexadecanoyl-[acp] + NADPH + H+ (R04543, EC 1.1.1.100). Catalysed by 3-oxoacyl-[acyl-carrier protein] reductase: A35E_00575.
27. (3R)-3-Hydroxypalmitoyl-[acyl-carrier protein] <=> trans-Hexadec-2-enoyl-[acp]. (3R)-3-Hydroxypalmitoyl-[acyl-carrier protein] <=> trans-Hexadec-2-enoyl-[acp] + H2O (R04544, EC 4.2.1.59). Catalysed by 3-hydroxyacyl-[acyl-carrier protein] dehydratase / trans-2-decenoyl-[acyl-carrier protein] isomerase: A35E_00580; 3-hydroxyacyl-[acyl-carrier-protein] dehydratase: A35E_00507.
28. trans-Hexadec-2-enoyl-[acp] <=> Hexadecanoyl-[acp]. Hexadecanoyl-[acp] + NAD+ <=> trans-Hexadec-2-enoyl-[acp] + NADH + H+ (R04969, EC 1.3.1.9). Catalysed by enoyl-[acyl-carrier protein] reductase I: A35E_00085. Alternatively: Hexadecanoyl-[acp] + NADP+ <=> trans-Hexadec-2-enoyl-[acp] + NADPH + H+ (R04970, EC 1.3.1.10). Catalysed by enoyl-[acyl-carrier protein] reductase I: A35E_00085.

Fatty acid biosynthesis, initiation (module M00082, complete in this genome):
1. Acetyl-CoA <=> Malonyl-CoA. ATP + Acetyl-CoA + HCO3- <=> ADP + Orthophosphate + Malonyl-CoA (R00742, EC 6.4.1.2). Catalysed by acetyl-CoA carboxylase, biotin carboxylase subunit: A35E_00039; acetyl-CoA carboxylase carboxyl transferase subunit alpha: A35E_00511; acetyl-CoA carboxylase carboxyl transferase subunit beta: A35E_00169; acetyl-CoA carboxylase biotin carboxyl carrier protein: A35E_00040.
2. Malonyl-CoA => Malonyl-[acyl-carrier protein]. Malonyl-CoA + Acyl-carrier protein <=> CoA + Malonyl-[acyl-carrier protein] (R01626, EC 2.3.1.39). Catalysed by [acyl-carrier-protein] S-malonyltransferase: A35E_00574.
3. From the substrate of step 1: Acetyl-CoA => Acetyl-[acyl-carrier protein]. Reaction R01624. No gene is listed for this step.
4. Acetyl-[acyl-carrier protein] + Malonyl-[acyl-carrier protein] => Acetoacetyl-[acp]. Reaction R04355 (A35E_00259), as in step 1 of module M00083.
- Alternative to steps 3-4: Acetyl-CoA + Malonyl-[acyl-carrier protein] => Acetoacetyl-[acp]. Acetyl-CoA + Malonyl-[acyl-carrier protein] <=> Acetoacetyl-[acp] + CoA + CO2 (R10707, EC 2.3.1.180). Catalysed by 3-oxoacyl-[acyl-carrier-protein] synthase III: A35E_00573.

Further reactions:
- Acyl-[acyl-carrier protein] + Malonyl-[acyl-carrier protein] => 3-Oxoacyl-[acyl-carrier protein]. Acyl-[acyl-carrier protein] + Malonyl-[acyl-carrier protein] <=> 3-Oxoacyl-[acyl-carrier protein] + CO2 + Acyl-carrier protein (R02768, EC 2.3.1.41). Catalysed by 3-oxoacyl-[acyl-carrier-protein] synthase I: A35E_00259.
- 3-Oxoacyl-[acyl-carrier protein] <=> (3R)-3-Hydroxyacyl-[acyl-carrier protein]. (3R)-3-Hydroxyacyl-[acyl-carrier protein] + NADP+ <=> 3-Oxoacyl-[acyl-carrier protein] + NADPH + H+ (R02767, EC 1.1.1.100). Catalysed by 3-oxoacyl-[acyl-carrier protein] reductase: A35E_00575.
- (3R)-3-Hydroxyacyl-[acyl-carrier protein] <=> trans-2,3-Dehydroacyl-[acyl-carrier protein]. (3R)-3-Hydroxyacyl-[acyl-carrier protein] <=> trans-2,3-Dehydroacyl-[acyl-carrier protein] + H2O (R10208, EC 4.2.1.59). Catalysed by 3-hydroxyacyl-[acyl-carrier protein] dehydratase / trans-2-decenoyl-[acyl-carrier protein] isomerase: A35E_00580; 3-hydroxyacyl-[acyl-carrier-protein] dehydratase: A35E_00507.
- trans-2,3-Dehydroacyl-[acyl-carrier protein] <=> Acyl-[acyl-carrier protein]. Acyl-[acyl-carrier protein] + NAD+ <=> trans-2,3-Dehydroacyl-[acyl-carrier protein] + NADH + H+ (R01403, EC 1.3.1.9). Catalysed by enoyl-[acyl-carrier protein] reductase I: A35E_00085.
- trans-2,3-Dehydroacyl-[acyl-carrier protein] <=> Acyl-[acyl-carrier protein]. Acyl-[acyl-carrier protein] + NADP+ <=> trans-2,3-Dehydroacyl-[acyl-carrier protein] + NADPH + H+ (R01404, EC 1.3.1.10). Catalysed by enoyl-[acyl-carrier protein] reductase I: A35E_00085.
- Hexadecanoyl-[acp] + Malonyl-[acyl-carrier protein] => 3-Oxostearoyl-[acp]. Hexadecanoyl-[acp] + Malonyl-[acyl-carrier protein] <=> 3-Oxostearoyl-[acp] + Acyl-carrier protein + CO2 (R07762, EC 2.3.1.41). Catalysed by 3-oxoacyl-[acyl-carrier-protein] synthase I: A35E_00259.
- 3-Oxostearoyl-[acp] <=> (3R)-3-Hydroxyoctadecanoyl-[acyl-carrier protein]. 3-Oxostearoyl-[acp] + NADPH + H+ <=> (3R)-3-Hydroxyoctadecanoyl-[acyl-carrier protein] + NADP+ (R07763, EC 1.1.1.100). Catalysed by 3-oxoacyl-[acyl-carrier protein] reductase: A35E_00575.
- (3R)-3-Hydroxyoctadecanoyl-[acyl-carrier protein] <=> (2E)-Octadecenoyl-[acp]. (3R)-3-Hydroxyoctadecanoyl-[acyl-carrier protein] <=> (2E)-Octadecenoyl-[acp] + H2O (R07764, EC 2.3.1.-, 4.2.1.-). Catalysed by 3-hydroxyacyl-[acyl-carrier-protein] dehydratase: A35E_00507.
- (2E)-Octadecenoyl-[acp] <=> Octadecanoyl-[acyl-carrier protein]. (2E)-Octadecenoyl-[acp] + NADH + H+ <=> Octadecanoyl-[acyl-carrier protein] + NAD+ (R07765, EC 1.3.1.9). Catalysed by enoyl-[acyl-carrier protein] reductase I: A35E_00085.
- trans-Dec-2-enoyl-[acp] <=> cis-Dec-3-enoyl-[acp] (R07639, EC 5.3.3.14). Catalysed by 3-hydroxyacyl-[acyl-carrier protein] dehydratase / trans-2-decenoyl-[acyl-carrier protein] isomerase: A35E_00580.

Other genes on the map:
- A35E_00576: acyl carrier protein [K02078]

Modules complete in this genome:
- Fatty acid biosynthesis, initiation (M00082)
- Fatty acid biosynthesis, elongation (M00083)
